Beta-alanine metabolism in Arcobacter butzleri 7h1h
Subsystem of AGORA2 Arcobacter butzleri 7h1h, a genome-scale metabolic model of Arcobacter butzleri 7h1h, version 2.01. It holds 6 reactions and 10 genes.

1. 2,3-diaminopropanoate ammonia-lyase
   2,3-diaminopropionate + H2O ⇌ 2 Ammonium + Pyruvate  (cytosol)
   Genes: WP_004510916.1

2. Aminobutyraldehyde Dehydrogenase, EC 1.2.1.-, 1.2.1.19, 1.2.1.3
   4-Aminobutanal + H2O + NAD+ → 4-Aminobutanoate + 2 H+ + NADH  (cytosol)
   Genes: A7H1H_RS01870 or (WP_020848330.1 or A7H1H_RS08445)

3. 4-Aminobutyraldehyde:nad[c]+ oxidoreductase, EC 1.2.1.3
   4-Aminobutanal + H2O + NADP+ ⇌ 4-Aminobutanoate + 2 H+ + NADPH  (cytosol)
   Genes: A7H1H_RS01870

4. Aspartate 1-Decarboxylase, EC 4.1.1.11, 4.1.1.15
   L-aspartate + H+ → beta-alanine + CO2  (cytosol)
   Genes: (WP_004510492.1 or A7H1H_RS02130) or (A7H1H_RS04745 or WP_012012686.1)

5. beta-Alanyl-CoA cmmonia-lyase
   beta-Alanyl-CoA ⇌ H+ + Ammonium + acryloyl-CoA(4-)  (cytosol)
   Genes: WP_020847521.1 or A7H1H_RS03000

6. Beta-Aminopropion Aldehyde:NAD+ Oxidoreductase
   beta-Aminopropion aldehyde + H2O + NAD+ → beta-alanine + 2 H+ + NADH  (cytosol)
   Genes: A7H1H_RS01870

Genes: WP_004510916.1, A7H1H_RS01870, WP_020848330.1, A7H1H_RS08445, WP_004510492.1, A7H1H_RS02130, A7H1H_RS04745, WP_012012686.1, WP_020847521.1, A7H1H_RS03000